# Cardiolipin Biosynthesis CL(i-13:0/a-21:0/i-19:0/i-12:0)[rac] (SMP0370724)

Organism: Homo sapiens
Category: Metabolite Pathway / Metabolic

## Description
Cardiolipin (CL) is an important component of the inner mitochondrial membrane where it constitutes about 20% of the total lipid composition. It is essential for the optimal function of numerous enzymes that are involved in mitochondrial energy metabolism (Wikipedia). Cardiolipin biosynthesis occurs mainly in the mitochondria, but there also exists an alternative synthesis route for CDP-diacylglycerol that takes place in the endoplasmic reticulum. This second route may supplement this pathway. All membrane-localized enzymes are coloured dark green in the image. First, dihydroxyacetone phosphate (or glycerone phosphate) from glycolysis is used by the cytosolic enzyme glycerol-3-phosphate dehydrogenase [NAD(+)] to synthesize sn-glycerol 3-phosphate. Second, the mitochondrial outer membrane enzyme glycerol-3-phosphate acyltransferase esterifies an acyl-group to the sn-1 position of sn-glycerol 3-phosphate to form 1-acyl-sn-glycerol 3-phosphate (lysophosphatidic acid or LPA). Third, the enzyme 1-acyl-sn-glycerol-3-phosphate acyltransferase converts LPA into phosphatidic acid (PA or 1,2-diacyl-sn-glycerol 3-phosphate) by esterifying an acyl-group to the sn-2 position of the glycerol backbone. PA is then transferred to the inner mitochondrial membrane to continue cardiolipin synthesis. Fourth, magnesium-dependent phosphatidate cytidylyltransferase catalyzes the conversion of PA into CDP-diacylglycerol. Fifth, CDP-diacylglycerol--glycerol-3-phosphate 3-phosphatidyltransferase synthesizes phosphatidylglycerophosphate (PGP). Sixth, phosphatidylglycerophosphatase and protein-tyrosine phosphatase dephosphorylates PGP to form phosphatidylglycerol (PG). Last, cardiolipin synthase catalyzes the synthesis of cardiolipin by transferring a phosphatidyl group from a second CDP-diacylglycerol to PG. It requires a divalent metal cation cofactor.

## Proteins
Glycerol-3-phosphate dehydrogenase [NAD(+)], cytoplasmic (GPD1, P21695); 1-Acyl-sn-glycerol-3-phosphate acyltransferase epsilon (AGPAT5, Q9NUQ2); Phosphatidate cytidylyltransferase 2 (CDS2, O95674); CDP-diacylglycerol--glycerol-3-phosphate 3-phosphatidyltransferase, mitochondrial (PGS1, Q32NB8); Phosphatidylglycerophosphatase and protein-tyrosine phosphatase 1 (PTPMT1, Q8WUK0); Cardiolipin synthase (CRLS1, Q9UJA2); Glycerol-3-phosphate acyltransferase

## Genes in the diagram
GPAM

## Metabolites
Anteisoheneicosanoyl-CoA; CDP-DG(i-13:0/a-21:0); CDP-DG(i-19:0/i-12:0); Coenzyme A; Cytidine monophosphate; Cytidine triphosphate; Dihydroxyacetone phosphate; Glycerol 3-phosphate; Hydrogen Ion; Isotridecanoyl-CoA; LysoPA(i-13:0/0:0); NAD; NADH; PA(i-13:0/a-21:0); PG(16:0/16:0); PGP(i-13:0/a-21:0); Phosphate; Pyrophosphate; Water

## Reactions among these elements
1. Dihydroxyacetone phosphate + NADH => Glycerol 3-phosphate + NAD; catalysed by Glycerol-3-phosphate dehydrogenase [NAD(+)], cytoplasmic (GPD1)
2. Isotridecanoyl-CoA + Glycerol 3-phosphate => Coenzyme A + LysoPA(i-13:0/0:0); catalysed by Glycerol-3-phosphate acyltransferase (GPAM)
3. LysoPA(i-13:0/0:0) + Anteisoheneicosanoyl-CoA => PA(i-13:0/a-21:0) + Coenzyme A; catalysed by 1-Acyl-sn-glycerol-3-phosphate acyltransferase epsilon (AGPAT5)
4. Cytidine triphosphate + PA(i-13:0/a-21:0) => Pyrophosphate + CDP-DG(i-13:0/a-21:0); catalysed by Phosphatidate cytidylyltransferase 2 (CDS2)
5. CDP-DG(i-13:0/a-21:0) + Glycerol 3-phosphate => PGP(i-13:0/a-21:0) + Cytidine monophosphate; catalysed by CDP-diacylglycerol--glycerol-3-phosphate 3-phosphatidyltransferase, mitochondrial (PGS1)

## References
PMID 16678169, PMID 21173190, PMID 22409430, PMID 16460752, PMID 24549054, PMID 7772607, PMID 14702039, PMID 17974005